A KEGG organism pathway
Organism: Sphingomonas sp. NBWT7
Derived from the reference map by orthology, which does not show that the pathway is active here.
Only part of this genome's gene assignments is listed here.

Reactions:
  Malonyl-[acp] methyl ester => 3-Ketoglutaryl-[acp] methyl ester. Malonyl-[acp] methyl ester + Malonyl-[acyl-carrier protein] <=> 3-Ketoglutaryl-[acp] methyl ester + CO2 + Acyl-carrier protein (R10115, EC 2.3.1.179). Catalysed by 3-oxoacyl-[acyl-carrier-protein] synthase II: fabF (F1C10_04050).
  Enoylglutaryl-[acp] methyl ester => Glutaryl-[acp] methyl ester. Enoylglutaryl-[acp] methyl ester + NADPH + H+ <=> Glutaryl-[acp] methyl ester + NADP+ (R10118, EC 1.3.1.10). Catalysed by enoyl-[acyl-carrier protein] reductase I: fabI (F1C10_12810).
  Glutaryl-[acp] methyl ester => 3-Ketopimeloyl-[acp] methyl ester. Glutaryl-[acp] methyl ester + Malonyl-[acyl-carrier protein] <=> 3-Ketopimeloyl-[acp] methyl ester + CO2 + Acyl-carrier protein (R10119, EC 2.3.1.179). Catalysed by 3-oxoacyl-[acyl-carrier-protein] synthase II: fabF.
  Enoylpimeloyl-[acp] methyl ester => Pimeloyl-[acyl-carrier protein] methyl ester. Enoylpimeloyl-[acp] methyl ester + NADPH + H+ <=> Pimeloyl-[acyl-carrier protein] methyl ester + NADP+ (R10122, EC 1.3.1.10). Catalysed by enoyl-[acyl-carrier protein] reductase I: fabI.

Name of this pathway: Biotin metabolism - Sphingomonas sp. NBWT7
KEGG pathway spnw00780
Class: Metabolism > Metabolism of cofactors and vitamins

Biotin (vitamin H or vitamin B7) is the essential cofactor of biotin-dependent carboxylases, such as pyruvate carboxylase and acetyl-CoA carboxylase. Mammals cannot synthesize biotin, while in bacteria, fungi, and plants it is synthesized from pimelate thioester through different pathways. In E. coli and many organisms, pimelate thioester is derived from malonyl-ACP. The pathway starts with the methylation to malonyl-ACP methyl ester, followed by the fatty acid chain elongation cycle to form pimeloyl-ACP methyl ester, which is then demethylated to form pimeloyl-ACP. Pimeloyl-ACP is converted to biotin through the final four steps in the biotin bicyclic ring assembly, which are conserved among biotin-producing organisms. In B. subtilis, biotin is derived from pimeloyl-ACP formed by oxidative cleavage of long-chain acyl-ACPs. Some bacteria synthesize biotin from pimeloyl-CoA derived from pimelate. Biotin is covalently attached to biotin-dependent carboxylase by biotin protein ligase, also known as holocarboxylase synthase in mammals, to form an active holocarboxylase. After degradation of the biotinylated carboxylase into biocytin, it is further degraded by biotinidase to release free biotin, which is recycled in holocarboxylase synthesis. Biotin is catabolized by beta-oxidation of the valeric acid side chain or oxidation of sulfur in the heterocyclic ring.
